Metabolic pathways - Conexivisphaera calida (part 2 of 4)
KEGG pathway ccai01100
Organism: Conexivisphaera calida (Prokaryotes > Archaea > Nitrososphaerota > Conexivisphaera)
Projected from a reference pathway through KEGG orthologs, so not all of it need apply to this organism.

[Glycolysis (Embden-Meyerhof pathway), glucose => pyruvate (module M00001, partly present)]
(3) D-Fructose 6-phosphate <=> D-Fructose 1,6-bisphosphate. Reaction R00756 or R05805. No gene is listed for this step.
(4) D-Fructose 1,6-bisphosphate <=> Glycerone phosphate + D-Glyceraldehyde 3-phosphate. Reaction R01068 (NAS2_1300, NAS2_0559), as in step 5 of module M00165.
(5) Glycerone phosphate <=> D-Glyceraldehyde 3-phosphate. Reaction R01015 (NAS2_1299), as in step 1 of module M00002.
(6) D-Glyceraldehyde 3-phosphate <=> 3-Phospho-D-glyceroyl phosphate. Reaction R01061 (NAS2_1284), as in step 2 of module M00002. Alternatively: Reaction R01063 (NAS2_1284), as in step 2 of module M00002.
(7) 3-Phospho-D-glyceroyl phosphate <=> 3-Phospho-D-glycerate. Reaction R01512 (NAS2_1268), as in step 3 of module M00002.
(8) 3-Phospho-D-glycerate <=> 2-Phospho-D-glycerate. Reaction R01518 (NAS2_0489), as in step 4 of module M00002.
(9) 2-Phospho-D-glycerate <=> Phosphoenolpyruvate. Reaction R00658 (NAS2_0351), as in step 5 of module M00002.
(10) Phosphoenolpyruvate <=> Pyruvate. Reaction R00200 (NAS2_1285), as in step 6 of module M00002.

[Reductive citrate cycle (Arnon-Buchanan cycle) (module M00173, partly present)]
(1) Acetyl-CoA <=> Pyruvate. Reaction R01196 (NAS2_1234, NAS2_1235, NAS2_1233, NAS2_1232, NAS2_1197, NAS2_1464, NAS2_0098, NAS2_0792, NAS2_1196, NAS2_1463), as in the alternative to steps 1-3 of module M00307.
(2) Pyruvate <=> Phosphoenolpyruvate. ATP + Pyruvate + Orthophosphate <=> AMP + Phosphoenolpyruvate + Diphosphate (R00206, EC 2.7.9.1). Catalysed by pyruvate, orthophosphate dikinase: NAS2_0593.
(3) Phosphoenolpyruvate <=> Oxaloacetate. Reaction R00345. No gene is listed for this step.
(4) Oxaloacetate <=> (S)-Malate. Reaction R00342 (NAS2_0515), as in step 10 of module M00009.
(5) (S)-Malate <=> Fumarate. Reaction R01082 (NAS2_0387, NAS2_0827), as in step 9 of module M00009.
(6) Fumarate <=> Succinate. Reaction R02164 (NAS2_0403, NAS2_0406, NAS2_0404, NAS2_0405), as in step 8 of module M00009.
(7) Succinate <=> Succinyl-CoA. Reaction R00405 (NAS2_0613, NAS2_0612), as in step 7 of module M00009.
(8) Succinyl-CoA <=> 2-Oxoglutarate. Reaction R01197 (NAS2_1197, NAS2_1464, NAS2_0098, NAS2_0792, NAS2_1196, NAS2_1463, NAS2_1465, NAS2_0097, NAS2_0793, NAS2_1462), as in the alternative to steps 4-5 of module M00009.
(9) 2-Oxoglutarate <=> Isocitrate. Reaction R00267. No gene is listed for this step.
(10) Isocitrate <=> cis-Aconitate. Reaction R01900 (NAS2_0595), as in step 2 of module M00009.
(11) cis-Aconitate <=> Citrate. Reaction R01325 (NAS2_0595), as in step 2 of module M00009.
(12) Citrate <=> (3S)-Citryl-CoA. Reaction R01322. No gene is listed for this step.
(13) (3S)-Citryl-CoA <=> Oxaloacetate + Acetyl-CoA. (3S)-Citryl-CoA <=> Acetyl-CoA + Oxaloacetate (R00354, EC 4.1.3.34). Catalysed by citryl-CoA lyase: NAS2_1487.

[Histidine biosynthesis, PRPP => histidine (module M00026, partly present)]
(1) 5-Phospho-alpha-D-ribose 1-diphosphate <=> 1-(5-Phospho-D-ribosyl)-ATP. 1-(5-Phospho-D-ribosyl)-ATP + Diphosphate <=> ATP + 5-Phospho-alpha-D-ribose 1-diphosphate (R01071, EC 2.4.2.17). Catalysed by ATP phosphoribosyltransferase: NAS2_1213.
(2) 1-(5-Phospho-D-ribosyl)-ATP <=> Phosphoribosyl-AMP. 1-(5-Phospho-D-ribosyl)-ATP + H2O <=> Phosphoribosyl-AMP + Diphosphate (R04035, EC 3.6.1.31). Catalysed by phosphoribosyl-ATP pyrophosphohydrolase: NAS2_1216; phosphoribosyl-AMP cyclohydrolase / phosphoribosyl-ATP pyrophosphohydrolase: NAS2_1218.
(3) Phosphoribosyl-AMP <=> 5-(5-Phospho-D-ribosylaminoformimino)-1-(5-phosphoribosyl)-imidazole-4-carboxamide. Phosphoribosyl-AMP + H2O <=> 5-(5-Phospho-D-ribosylaminoformimino)-1-(5-phosphoribosyl)-imidazole-4-carboxamide (R04037, EC 3.5.4.19). Catalysed by phosphoribosyl-AMP cyclohydrolase / phosphoribosyl-ATP pyrophosphohydrolase: NAS2_1218.
(4) 5-(5-Phospho-D-ribosylaminoformimino)-1-(5-phosphoribosyl)-imidazole-4-carboxamide <=> N-(5'-Phospho-D-1'-ribulosylformimino)-5-amino-1-(5''-phospho-D-ribosyl)-4-imidazolecarboxamide (R04640, EC 5.3.1.16). Catalysed by phosphoribosylformimino-5-aminoimidazole carboxamide ribotide isomerase: NAS2_1214.
(5) N-(5'-Phospho-D-1'-ribulosylformimino)-5-amino-1-(5''-phospho-D-ribosyl)-4-imidazolecarboxamide <=> D-erythro-1-(Imidazol-4-yl)glycerol 3-phosphate. N-(5'-Phospho-D-1'-ribulosylformimino)-5-amino-1-(5''-phospho-D-ribosyl)-4-imidazolecarboxamide + L-Glutamine <=> D-erythro-1-(Imidazol-4-yl)glycerol 3-phosphate + 1-(5'-Phosphoribosyl)-5-amino-4-imidazolecarboxamide + L-Glutamate (R04558, EC 4.3.2.10). Catalysed by imidazole glycerol-phosphate synthase subunit HisF: NAS2_1215; imidazole glycerol-phosphate synthase subunit HisH: NAS2_1217.
(6) D-erythro-1-(Imidazol-4-yl)glycerol 3-phosphate <=> 3-(Imidazol-4-yl)-2-oxopropyl phosphate. D-erythro-1-(Imidazol-4-yl)glycerol 3-phosphate <=> 3-(Imidazol-4-yl)-2-oxopropyl phosphate + H2O (R03457, EC 4.2.1.19). Catalysed by imidazoleglycerol-phosphate dehydratase: NAS2_0569.
(7) 3-(Imidazol-4-yl)-2-oxopropyl phosphate <=> L-Histidinol phosphate. Reaction R03243. No gene is listed for this step.
(8) L-Histidinol phosphate <=> L-Histidinol. Reaction R03013. No gene is listed for this step.
(9) L-Histidinol <=> L-Histidinal. L-Histidinol + NAD+ <=> L-Histidinal + NADH + H+ (R03012, EC 1.1.1.23). Catalysed by histidinol dehydrogenase: NAS2_1123.
(10) L-Histidinal <=> L-Histidine. L-Histidinal + H2O + NAD+ <=> L-Histidine + NADH + H+ (R01163, EC 1.1.1.23). Catalysed by histidinol dehydrogenase: NAS2_1123.

[Deoxyribonucleotide biosynthesis, ADP/GDP/CDP/UDP => dATP/dGTP/dCTP/dUTP (module M00053, partly present)]
(1) ADP <=> dADP. dADP + Thioredoxin disulfide + H2O <=> Thioredoxin + ADP (R02017, EC 1.17.4.1). Catalysed by ribonucleoside-diphosphate reductase alpha chain: NAS2_1473.
(2) dADP <=> dATP. ATP + dADP <=> ADP + dATP (R01137, EC 2.7.4.6). Catalysed by nucleoside-diphosphate kinase: NAS2_0362.
(3) New starting compound: GDP <=> dGDP. dGDP + Thioredoxin disulfide + H2O <=> GDP + Thioredoxin (R02019, EC 1.17.4.1). Catalysed by ribonucleoside-diphosphate reductase alpha chain: NAS2_1473.
(4) dGDP <=> dGTP. ATP + dGDP <=> ADP + dGTP (R01857, EC 2.7.4.6). Catalysed by nucleoside-diphosphate kinase: NAS2_0362.
(5) New starting compound: CDP <=> dCDP. dCDP + Thioredoxin disulfide + H2O <=> Thioredoxin + CDP (R02024, EC 1.17.4.1). Catalysed by ribonucleoside-diphosphate reductase alpha chain: NAS2_1473.
(6) dCDP <=> dCTP. ATP + dCDP <=> ADP + dCTP (R02326, EC 2.7.4.6). Catalysed by nucleoside-diphosphate kinase: NAS2_0362.
(7) New starting compound: UDP <=> dUDP. dUDP + Thioredoxin disulfide + H2O <=> Thioredoxin + UDP (R02018, EC 1.17.4.1). Catalysed by ribonucleoside-diphosphate reductase alpha chain: NAS2_1473.
(8) dUDP <=> dUTP. ATP + dUDP <=> ADP + dUTP (R02331, EC 2.7.4.6). Catalysed by nucleoside-diphosphate kinase: NAS2_0362.

[Methionine biosynthesis, aspartate => homoserine => methionine (module M00017, partly present)]
(1) L-Aspartate <=> 4-Phospho-L-aspartate. ATP + L-Aspartate <=> ADP + 4-Phospho-L-aspartate (R00480, EC 2.7.2.4). Catalysed by aspartate kinase: NAS2_1105.
(2) 4-Phospho-L-aspartate <=> L-Aspartate 4-semialdehyde. Reaction R02291. No gene is listed for this step.
(3) L-Aspartate 4-semialdehyde <=> L-Homoserine. L-Homoserine + NAD+ <=> L-Aspartate 4-semialdehyde + NADH + H+ (R01773, EC 1.1.1.3). Catalysed by homoserine dehydrogenase: NAS2_1104. Alternatively: L-Homoserine + NADP+ <=> L-Aspartate 4-semialdehyde + NADPH + H+ (R01775, EC 1.1.1.3). Catalysed by homoserine dehydrogenase: NAS2_1104.
(4) L-Homoserine <=> O-Succinyl-L-homoserine. Reaction R01777. No gene is listed for this step.
(5) O-Succinyl-L-homoserine <=> L-Cystathionine. O-Succinyl-L-homoserine + L-Cysteine <=> L-Cystathionine + Succinate (R03260, EC 2.5.1.48). Catalysed by cystathionine gamma-synthase: NAS2_0645.
(6) From the product of step 3: L-Homoserine <=> O-Phospho-L-homoserine. ATP + L-Homoserine <=> ADP + O-Phospho-L-homoserine (R01771, EC 2.7.1.39). Catalysed by homoserine kinase: NAS2_1142.
(7) O-Phospho-L-homoserine <=> L-Cystathionine. Reaction R13363. No gene is listed for this step.
(8) L-Cystathionine <=> L-Homocysteine. Reaction R01286. No gene is listed for this step.
(9) L-Homocysteine <=> L-Methionine. 5-Methyltetrahydropteroyltri-L-glutamate + L-Homocysteine <=> Tetrahydropteroyltri-L-glutamate + L-Methionine (R04405, EC 2.1.1.14). Catalysed by 5-methyltetrahydropteroyltriglutamate--homocysteine methyltransferase: NAS2_0032, NAS2_0033.

[Siroheme biosynthesis, glutamyl-tRNA => siroheme (module M00846, partly present)]
(1) L-Glutamyl-tRNA(Glu) <=> (S)-4-Amino-5-oxopentanoate. L-Glutamyl-tRNA(Glu) + NADPH + H+ <=> (S)-4-Amino-5-oxopentanoate + tRNA(Glu) + NADP+ (R04109, EC 1.2.1.70). Catalysed by glutamyl-tRNA reductase: NAS2_0732.
(2) (S)-4-Amino-5-oxopentanoate <=> 5-Aminolevulinate. 5-Aminolevulinate <=> (S)-4-Amino-5-oxopentanoate (R02272, EC 5.4.3.8). Catalysed by glutamate-1-semialdehyde 2,1-aminomutase: NAS2_0055.
(3) 5-Aminolevulinate <=> Porphobilinogen. 2 5-Aminolevulinate <=> Porphobilinogen + 2 H2O (R00036, EC 4.2.1.24). Catalysed by porphobilinogen synthase: NAS2_0056.
(4) Porphobilinogen <=> Hydroxymethylbilane. 4 Porphobilinogen + H2O <=> Hydroxymethylbilane + 4 Ammonia (R00084, EC 2.5.1.61). Catalysed by hydroxymethylbilane synthase: NAS2_0059.
(5) Hydroxymethylbilane <=> Uroporphyrinogen III. Reaction R03165. No gene is listed for this step.
(6) Uroporphyrinogen III <=> Precorrin 2. 2 S-Adenosyl-L-methionine + Uroporphyrinogen III <=> 2 S-Adenosyl-L-homocysteine + Precorrin 2 (R03194, EC 2.1.1.107). Catalysed by uroporphyrin-III C-methyltransferase: NAS2_0054.
(7) Precorrin 2 <=> Sirohydrochlorin. Precorrin 2 + NAD+ <=> Sirohydrochlorin + NADH + H+ (R03947, EC 1.3.1.76). Catalysed by precorrin-2 dehydrogenase: NAS2_0061.
(8) Sirohydrochlorin <=> Siroheme. Reaction R02864. No gene is listed for this step.

[Methylcitrate cycle (module M00982, partly present)]
(1) Oxaloacetate + Propanoyl-CoA <=> 2-Methylcitrate. Reaction R00931. No gene is listed for this step.
(2) 2-Methylcitrate <=> 2-Methyl-trans-aconitate. Reaction R11263. No gene is listed for this step.
(3) 2-Methyl-trans-aconitate <=> (Z)-But-2-ene-1,2,3-tricarboxylate. Reaction R11264. No gene is listed for this step.
Alternative to steps 2-3: 2-Methylcitrate <=> (Z)-But-2-ene-1,2,3-tricarboxylate. 2-Methylcitrate <=> (Z)-But-2-ene-1,2,3-tricarboxylate + H2O (R04424, EC 4.2.1.79). Catalysed by 2-methylcitrate dehydratase: NAS2_0105.
(4) (Z)-But-2-ene-1,2,3-tricarboxylate <=> (2S,3R)-3-Hydroxybutane-1,2,3-tricarboxylate. (2S,3R)-3-Hydroxybutane-1,2,3-tricarboxylate <=> (Z)-But-2-ene-1,2,3-tricarboxylate + H2O (R04425, EC 4.2.1.99). Catalysed by aconitate hydratase A / 2-methylisocitrate dehydratase: NAS2_0595.
(5) (2S,3R)-3-Hydroxybutane-1,2,3-tricarboxylate <=> Succinate. (2S,3R)-3-Hydroxybutane-1,2,3-tricarboxylate <=> Pyruvate + Succinate (R00409, EC 4.1.3.30). Catalysed by methylisocitrate lyase: NAS2_0104.
(6) Succinate <=> Fumarate. Reaction R02164 (NAS2_0403, NAS2_0406, NAS2_0404, NAS2_0405), as in step 8 of module M00009.
(7) Fumarate <=> (S)-Malate. Reaction R01082 (NAS2_0387, NAS2_0827), as in step 9 of module M00009.
(8) (S)-Malate <=> Oxaloacetate. Reaction R00342 (NAS2_0515), as in step 10 of module M00009.

[De novo pyrimidine biosynthesis, glutamine (+ PRPP) => UMP (module M00051, partly present)]
(1) L-Glutamine <=> Carbamoyl phosphate. 2 ATP + L-Glutamine + HCO3- + H2O <=> 2 ADP + Orthophosphate + L-Glutamate + Carbamoyl phosphate (R00575, EC 6.3.5.5). Catalysed by carbamoyl-phosphate synthase large subunit: NAS2_1509; carbamoyl-phosphate synthase small subunit: NAS2_1508.
(2) Carbamoyl phosphate <=> N-Carbamoyl-L-aspartate. Carbamoyl phosphate + L-Aspartate <=> Orthophosphate + N-Carbamoyl-L-aspartate (R01397, EC 2.1.3.2). Catalysed by aspartate carbamoyltransferase catalytic subunit: NAS2_1524.
(3) N-Carbamoyl-L-aspartate <=> (S)-Dihydroorotate. Reaction R01993. No gene is listed for this step.
(4) (S)-Dihydroorotate <=> Orotate. (S)-Dihydroorotate + Quinone <=> Orotate + Hydroquinone (R01868, EC 1.3.5.2). Catalysed by dihydroorotate dehydrogenase: NAS2_1135.
(5) Orotate + 5-Phospho-alpha-D-ribose 1-diphosphate <=> Orotidine 5'-phosphate. Orotidine 5'-phosphate + Diphosphate <=> Orotate + 5-Phospho-alpha-D-ribose 1-diphosphate (R01870, EC 2.4.2.10). Catalysed by orotate phosphoribosyltransferase: NAS2_1608, NAS2_1609.
(6) Orotidine 5'-phosphate <=> UMP. Orotidine 5'-phosphate <=> UMP + CO2 (R00965, EC 4.1.1.23). Catalysed by orotidine-5'-phosphate decarboxylase: NAS2_1610.

[F420 biosynthesis, archaea (module M00378, partly present)]
(1) 5-Amino-6-(1-D-ribitylamino)uracil <=> 5-Amino-5-(4-hydroxybenzyl)-6-(D-ribitylimino)-5,6-dihydrouracil. 5-Amino-6-(1-D-ribitylamino)uracil + L-Tyrosine + S-Adenosyl-L-methionine <=> 5-Amino-5-(4-hydroxybenzyl)-6-(D-ribitylimino)-5,6-dihydrouracil + Iminoglycine + L-Methionine + 5'-Deoxyadenosine (R12161, EC 2.5.1.147). Catalysed by 5-amino-6-(D-ribitylamino)uracil---L-tyrosine 4-hydroxyphenyl transferase: NAS2_0578.
(2) 5-Amino-5-(4-hydroxybenzyl)-6-(D-ribitylimino)-5,6-dihydrouracil <=> 7,8-Didemethyl-8-hydroxy-5-deazariboflavin. 5-Amino-5-(4-hydroxybenzyl)-6-(D-ribitylimino)-5,6-dihydrouracil + S-Adenosyl-L-methionine <=> 7,8-Didemethyl-8-hydroxy-5-deazariboflavin + Ammonia + L-Methionine + 5'-Deoxyadenosine (R12162, EC 4.3.1.32). Catalysed by 7,8-didemethyl-8-hydroxy-5-deazariboflavin synthase: NAS2_0577.
(3) New starting compound: (2S)-2-Phospholactate <=> (2S)-Lactyl-2-diphospho-5'-guanosine. Reaction R09397. No gene is listed for this step.
(4) (2S)-Lactyl-2-diphospho-5'-guanosine + 7,8-Didemethyl-8-hydroxy-5-deazariboflavin <=> Coenzyme F420-0. 7,8-Didemethyl-8-hydroxy-5-deazariboflavin + (2S)-Lactyl-2-diphospho-5'-guanosine <=> Coenzyme F420-0 + GMP (R09398, EC 2.7.8.28). Catalysed by LPPG:FO 2-phospho-L-lactate transferase: NAS2_0477.
(5) Coenzyme F420-0 <=> Coenzyme F420-1. Coenzyme F420-0 + GTP + L-Glutamate <=> Coenzyme F420-1 + GDP + Orthophosphate (R09399, EC 6.3.2.31). Catalysed by coenzyme F420-0:L-glutamate ligase / coenzyme F420-1:gamma-L-glutamate ligase: NAS2_0476.
(6) Coenzyme F420-1 <=> Coenzyme F420. Coenzyme F420-1 + GTP + L-Glutamate <=> Coenzyme F420 + GDP + Orthophosphate (R09400, EC 6.3.2.34). Catalysed by coenzyme F420-0:L-glutamate ligase / coenzyme F420-1:gamma-L-glutamate ligase: NAS2_0476.

[Pyrimidine deoxyribonucleotide biosynthesis, UDP => dTTP (module M00938, partly present)]
(1) UDP <=> dUDP. Reaction R02018 (NAS2_1473), as in step 7 of module M00053.
(2) dUDP <=> dUTP. Reaction R02331 (NAS2_0362), as in step 8 of module M00053.
(3) dUTP <=> dUMP. Reaction R02100. No gene is listed for this step.
(4) dUMP <=> dTMP. 5,10-Methylenetetrahydrofolate + dUMP + NADPH + H+ <=> Tetrahydrofolate + dTMP + NADP+ (R06613, EC 2.1.1.148). Catalysed by thymidylate synthase (FAD): NAS2_1111.
(5) dTMP <=> dTDP. ATP + dTMP <=> ADP + dTDP (R02094, EC 2.7.4.9). Catalysed by dTMP kinase: NAS2_1613.
(6) dTDP <=> dTTP. ATP + dTDP <=> ADP + dTTP (R02093, EC 2.7.4.6). Catalysed by nucleoside-diphosphate kinase: NAS2_0362.

[Coenzyme A biosynthesis, archaea, 2-oxoisovalerate => 4-phosphopantoate => CoA (module M00914, partly present)]
(1) 3-Methyl-2-oxobutanoic acid <=> 2-Dehydropantoate. Reaction R01226. No gene is listed for this step.
(2) 2-Dehydropantoate <=> (R)-Pantoate. Reaction R02472. No gene is listed for this step.
(3) (R)-Pantoate <=> (R)-4-Phosphopantoate. ATP + (R)-Pantoate <=> ADP + (R)-4-Phosphopantoate (R09378, EC 2.7.1.169). Catalysed by pantoate kinase: NAS2_1442.
(4) (R)-4-Phosphopantoate <=> D-4'-Phosphopantothenate. Reaction R09379. No gene is listed for this step.
(5) D-4'-Phosphopantothenate <=> (R)-4'-Phosphopantothenoyl-L-cysteine. CTP + D-4'-Phosphopantothenate + L-Cysteine <=> CMP + Diphosphate + (R)-4'-Phosphopantothenoyl-L-cysteine (R04231, EC 6.3.2.5). Catalysed by phosphopantothenoylcysteine decarboxylase / phosphopantothenate---cysteine ligase: NAS2_0500.
(6) (R)-4'-Phosphopantothenoyl-L-cysteine <=> Pantetheine 4'-phosphate. (R)-4'-Phosphopantothenoyl-L-cysteine <=> Pantetheine 4'-phosphate + CO2 (R03269, EC 4.1.1.36). Catalysed by phosphopantothenoylcysteine decarboxylase / phosphopantothenate---cysteine ligase: NAS2_0500.
(7) Pantetheine 4'-phosphate <=> Dephospho-CoA. ATP + Pantetheine 4'-phosphate <=> Diphosphate + Dephospho-CoA (R03035, EC 2.7.7.3). Catalysed by pantetheine-phosphate adenylyltransferase: NAS2_0042.
(8) Dephospho-CoA <=> CoA. GTP + Dephospho-CoA <=> GDP + CoA (R12608, EC 2.7.1.237). Catalysed by GTP-dependent dephospho-CoA kinase: NAS2_0370.

[Shikimate pathway, phosphoenolpyruvate + erythrose-4P => chorismate (module M00022, partly present)]
(1) Phosphoenolpyruvate + D-Erythrose 4-phosphate <=> 2-Dehydro-3-deoxy-D-arabino-heptonate 7-phosphate. Reaction R01826. No gene is listed for this step.
(2) 2-Dehydro-3-deoxy-D-arabino-heptonate 7-phosphate <=> 3-Dehydroquinate. Reaction R03083. No gene is listed for this step.
(3) 3-Dehydroquinate <=> 3-Dehydroshikimate. 3-Dehydroquinate <=> 3-Dehydroshikimate + H2O (R03084, EC 4.2.1.10). Catalysed by 3-dehydroquinate dehydratase I: NAS2_0561.
(4) 3-Dehydroshikimate <=> Shikimate. Reaction R02413. No gene is listed for this step.
(5) Shikimate <=> Shikimate 3-phosphate. ATP + Shikimate <=> ADP + Shikimate 3-phosphate (R02412, EC 2.7.1.71). Catalysed by shikimate kinase: NAS2_0564.
(6) Shikimate 3-phosphate <=> 5-O-(1-Carboxyvinyl)-3-phosphoshikimate. Phosphoenolpyruvate + Shikimate 3-phosphate <=> Orthophosphate + 5-O-(1-Carboxyvinyl)-3-phosphoshikimate (R03460, EC 2.5.1.19). Catalysed by 3-phosphoshikimate 1-carboxyvinyltransferase: NAS2_0565.
(7) 5-O-(1-Carboxyvinyl)-3-phosphoshikimate <=> Chorismate. 5-O-(1-Carboxyvinyl)-3-phosphoshikimate <=> Chorismate + Orthophosphate (R01714, EC 4.2.3.5). Catalysed by chorismate synthase: NAS2_0566.

[Ornithine biosynthesis, mediated by LysW, glutamate => ornithine (module M00763, partly present)]
(1) L-Glutamate <=> LysW-L-glutamate. Reaction R10929. No gene is listed for this step.
(2) LysW-L-glutamate <=> LysW-L-glutamyl 5-phosphate. LysW-L-glutamate + ATP <=> LysW-L-glutamyl 5-phosphate + ADP (R10930, EC 2.7.2.19). Catalysed by [amino group carrier protein]-L-2-aminoadipate/L-glutamate 6-kinase: NAS2_0268.
(3) LysW-L-glutamyl 5-phosphate <=> LysW-L-glutamate 5-semialdehyde. LysW-L-glutamyl 5-phosphate + NADPH + H+ <=> LysW-L-glutamate 5-semialdehyde + NADP+ + Orthophosphate (R10931, EC 1.2.1.106). Catalysed by [amino group carrier protein]-6-phospho-L-2-aminoadipate/5-phospho-L-glutamate reductase: NAS2_0267.
(4) LysW-L-glutamate 5-semialdehyde <=> LysW-L-ornithine. LysW-L-glutamate 5-semialdehyde + L-Glutamate <=> LysW-L-ornithine + 2-Oxoglutarate (R10932, EC 2.6.1.-). Catalysed by [amino-group carrier protein]-gamma-(L-lysyl/L-ornithyl)-L-glutamate aminotransferase: NAS2_0269.
(5) LysW-L-ornithine <=> L-Ornithine. LysW-L-ornithine + H2O <=> L-Ornithine + alpha-Aminoadipate carrier protein LysW (R10933, EC 3.5.1.132). Catalysed by [amino group carrier protein]-lysine/ornithine hydrolase: NAS2_0273.

[Molybdenum cofactor biosynthesis, GTP => molybdenum cofactor (module M00880, partly present)]
(1) GTP <=> (8S)-3',8-Cyclo-7,8-dihydroguanosine 5'-triphosphate. GTP + S-Adenosyl-L-methionine + Reduced acceptor <=> (8S)-3',8-Cyclo-7,8-dihydroguanosine 5'-triphosphate + 5'-Deoxyadenosine + L-Methionine + Acceptor (R09394, EC 4.1.99.22). Catalysed by GTP 3',8-cyclase: NAS2_1240.
(2) (8S)-3',8-Cyclo-7,8-dihydroguanosine 5'-triphosphate <=> Precursor Z. (8S)-3',8-Cyclo-7,8-dihydroguanosine 5'-triphosphate + H2O <=> Precursor Z + Diphosphate (R11372, EC 4.6.1.17). Catalysed by cyclic pyranopterin monophosphate synthase: NAS2_1241.
(3) Precursor Z <=> Molybdopterin. Reaction R09395. No gene is listed for this step.
(4) Molybdopterin <=> Adenylated molybdopterin. ATP + Molybdopterin <=> Diphosphate + Adenylated molybdopterin (R09726, EC 2.7.7.75). Catalysed by molybdopterin adenylyltransferase: NAS2_1242.
(5) Adenylated molybdopterin <=> Molybdoenzyme molybdenum cofactor. Adenylated molybdopterin + Molybdate <=> Molybdoenzyme molybdenum cofactor + AMP + H2O (R09735, EC 2.10.1.1). Catalysed by molybdopterin molybdotransferase: NAS2_0070, NAS2_1238.

[Thiamine biosynthesis, archaea, AIR (+ NAD+) => TMP/TPP (module M00896, partly present)]
(1) Glycine + NAD+ <=> ADP-5-ethyl-4-methylthiazole-2-carboxylate. NAD+ + Glycine + Hydrogen sulfide <=> Nicotinamide + ADP-5-ethyl-4-methylthiazole-2-carboxylate + 3 H2O (R12026, EC 2.4.2.59). Catalysed by sulfide-dependent adenosine diphosphate thiazole synthase: NAS2_0821.
(2) ADP-5-ethyl-4-methylthiazole-2-carboxylate <=> 2-(2-Carboxy-4-methylthiazol-5-yl)ethyl phosphate. Reaction R10711. No gene is listed for this step.
(3) New starting compound: Aminoimidazole ribotide <=> 4-Amino-2-methyl-5-(phosphooxymethyl)pyrimidine. Reaction R03472. No gene is listed for this step.
(4) 4-Amino-2-methyl-5-(phosphooxymethyl)pyrimidine <=> 4-Amino-5-hydroxymethyl-2-methylpyrimidine diphosphate. ATP + 4-Amino-2-methyl-5-(phosphooxymethyl)pyrimidine <=> ADP + 4-Amino-5-hydroxymethyl-2-methylpyrimidine diphosphate (R04509, EC 2.7.4.7). Catalysed by hydroxymethylpyrimidine kinase / phosphomethylpyrimidine kinase / thiamine-phosphate diphosphorylase: NAS2_1199.
(5) 4-Amino-5-hydroxymethyl-2-methylpyrimidine diphosphate + 2-(2-Carboxy-4-methylthiazol-5-yl)ethyl phosphate <=> Thiamin monophosphate. 4-Amino-5-hydroxymethyl-2-methylpyrimidine diphosphate + 2-(2-Carboxy-4-methylthiazol-5-yl)ethyl phosphate <=> Thiamin monophosphate + Diphosphate + CO2 (R10712, EC 2.5.1.3). Catalysed by hydroxymethylpyrimidine kinase / phosphomethylpyrimidine kinase / thiamine-phosphate diphosphorylase: NAS2_1199.
(6) Thiamin monophosphate <=> Thiamin diphosphate. ATP + Thiamin monophosphate <=> ADP + Thiamin diphosphate (R00617, EC 2.7.4.16). Catalysed by thiamine-monophosphate kinase: NAS2_0018.

[Methionine degradation (module M00035, partly present)]
(1) L-Methionine <=> S-Adenosyl-L-methionine. Orthophosphate + Diphosphate + S-Adenosyl-L-methionine <=> ATP + L-Methionine + H2O (R00177, EC 2.5.1.6). Catalysed by S-adenosylmethionine synthetase: NAS2_1432.
(2) S-Adenosyl-L-methionine <=> S-Adenosyl-L-homocysteine. Reaction R04858. No gene is listed for this step.
(3) S-Adenosyl-L-homocysteine <=> L-Homocysteine. S-Adenosyl-L-homocysteine + H2O <=> Adenosine + L-Homocysteine (R00192, EC 3.13.2.1). Catalysed by adenosylhomocysteinase: NAS2_0212.
(4) L-Serine + L-Homocysteine <=> L-Cystathionine. L-Serine + L-Homocysteine <=> L-Cystathionine + H2O (R01290, EC 4.2.1.22). Catalysed by cysteine synthase / O-phosphoserine sulfhydrylase / cystathionine beta-synthase: NAS2_0810.

[Guanine ribonucleotide biosynthesis, IMP => GDP,GTP (module M00050, partly present)]
(1) IMP <=> Xanthosine 5'-phosphate. Reaction R01130. No gene is listed for this step.
(2) Xanthosine 5'-phosphate <=> GMP. ATP + Xanthosine 5'-phosphate + Ammonia <=> AMP + Diphosphate + GMP (R01230, EC 6.3.5.2). Catalysed by GMP synthase (glutamine-hydrolysing): NAS2_1510. Alternatively: ATP + Xanthosine 5'-phosphate + L-Glutamine + H2O <=> AMP + Diphosphate + GMP + L-Glutamate (R01231, EC 6.3.5.2). Catalysed by GMP synthase (glutamine-hydrolysing): NAS2_1510.
(3) GMP <=> GDP. Reaction R00332. No gene is listed for this step.
(4) GDP <=> GTP. ATP + GDP <=> ADP + GTP (R00330, EC 2.7.4.6). Catalysed by nucleoside-diphosphate kinase: NAS2_0362.

[Polyamine biosynthesis, arginine => agmatine => putrescine => spermidine (module M00133, partly present)]
(1) L-Arginine <=> Agmatine. Reaction R00566. No gene is listed for this step.
(2) Agmatine <=> Putrescine. Agmatine + H2O <=> Putrescine + Urea (R01157, EC 3.5.3.11). Catalysed by agmatinase: NAS2_0418.
(3) New starting compound: S-Adenosyl-L-methionine <=> S-Adenosylmethioninamine. S-Adenosyl-L-methionine + H+ <=> S-Adenosylmethioninamine + CO2 (R00178, EC 4.1.1.50). Catalysed by S-adenosylmethionine decarboxylase: NAS2_1292.
(4) S-Adenosylmethioninamine + Putrescine <=> Spermidine. S-Adenosylmethioninamine + Putrescine <=> 5'-Methylthioadenosine + Spermidine (R01920, EC 2.5.1.16). Catalysed by spermidine synthase: NAS2_1293.

[Isoleucine biosynthesis, pyruvate => 2-oxobutanoate (module M00535, partly present)]
(1) Pyruvate <=> (R)-2-Methylmalate. Reaction R07399. No gene is listed for this step.
(2) (R)-2-Methylmalate <=> 2-Methylmaleate. (R)-2-Methylmalate <=> 2-Methylmaleate + H2O (R03896, EC 4.2.1.35). Catalysed by 3-isopropylmalate/(R)-2-methylmalate dehydratase large subunit: NAS2_1491; 3-isopropylmalate/(R)-2-methylmalate dehydratase small subunit: NAS2_1490.
(3) 2-Methylmaleate <=> D-erythro-3-Methylmalate. 2-Methylmaleate + H2O <=> D-erythro-3-Methylmalate (R03898, EC 4.2.1.35). Catalysed by 3-isopropylmalate/(R)-2-methylmalate dehydratase large subunit: NAS2_1491; 3-isopropylmalate/(R)-2-methylmalate dehydratase small subunit: NAS2_1490.
(4) D-erythro-3-Methylmalate <=> 2-Oxobutanoate. 2-Oxobutanoate + CO2 + NADH + H+ <=> D-erythro-3-Methylmalate + NAD+ (R00994, EC 1.1.1.85). Catalysed by 3-isopropylmalate dehydrogenase: NAS2_0130.

[Menaquinone biosynthesis, modified futalosine pathway (module M00931, partly present)]
(1) Chorismate <=> 3-[(1-Carboxyvinyl)oxy]benzoate. Reaction R10666. No gene is listed for this step.
(2) 3-[(1-Carboxyvinyl)oxy]benzoate <=> 6-Amino-6-deoxyfutalosine. S-Adenosyl-L-methionine + 3-[(1-Carboxyvinyl)oxy]benzoate + H2O <=> 6-Amino-6-deoxyfutalosine + L-Methionine + HCO3- (R10667, EC 2.5.1.120). Catalysed by aminodeoxyfutalosine synthase: NAS2_0521.
(3) 6-Amino-6-deoxyfutalosine <=> Dehypoxanthine futalosine. Reaction R10668. No gene is listed for this step.
(4) Dehypoxanthine futalosine <=> Cyclic dehypoxanthine futalosine. Dehypoxanthine futalosine + S-Adenosyl-L-methionine <=> Cyclic dehypoxanthine futalosine + 5'-Deoxyadenosine + L-Methionine (R08588, EC 1.21.98.1). Catalysed by cyclic dehypoxanthinyl futalosine synthase: NAS2_0520.
(5) Cyclic dehypoxanthine futalosine <=> 1,4-Dihydroxy-6-naphthoate. Cyclic dehypoxanthine futalosine <=> 1,4-Dihydroxy-6-naphthoate + Glycerone (R08589, EC 4.1.99.29). Catalysed by 5,8-dihydroxy-2-naphthoate synthase: NAS2_0523.

[Thiamine salvage pathway, HMP/HET => TMP (module M00899, partly present)]
(1) 5-(2-Hydroxyethyl)-4-methylthiazole <=> 4-Methyl-5-(2-phosphooxyethyl)thiazole. Reaction R04448. No gene is listed for this step.
(2) New starting compound: 4-Amino-5-hydroxymethyl-2-methylpyrimidine <=> 4-Amino-2-methyl-5-(phosphooxymethyl)pyrimidine. ATP + 4-Amino-5-hydroxymethyl-2-methylpyrimidine <=> ADP + 4-Amino-2-methyl-5-(phosphooxymethyl)pyrimidine (R03471, EC 2.7.1.49). Catalysed by hydroxymethylpyrimidine kinase / phosphomethylpyrimidine kinase / thiamine-phosphate diphosphorylase: NAS2_1199.
(3) 4-Amino-2-methyl-5-(phosphooxymethyl)pyrimidine <=> 4-Amino-5-hydroxymethyl-2-methylpyrimidine diphosphate. Reaction R04509 (NAS2_1199), as in step 4 of module M00896.
(4) 4-Amino-5-hydroxymethyl-2-methylpyrimidine diphosphate + 4-Methyl-5-(2-phosphooxyethyl)thiazole <=> Thiamin monophosphate. 4-Amino-5-hydroxymethyl-2-methylpyrimidine diphosphate + 4-Methyl-5-(2-phosphooxyethyl)thiazole <=> Diphosphate + Thiamin monophosphate (R03223, EC 2.5.1.3). Catalysed by hydroxymethylpyrimidine kinase / phosphomethylpyrimidine kinase / thiamine-phosphate diphosphorylase: NAS2_1199.

[GDP-DDmanHep biosynthesis, sedoheptulose-7P => GDP-DDmanHep (module M01028, partly present)]
(1) Sedoheptulose 7-phosphate <=> D-glycero-alpha-D-manno-Heptose 7-phosphate (R09769, EC 5.3.1.28). Catalysed by D-sedoheptulose 7-phosphate isomerase: NAS2_1393.
(2) D-glycero-alpha-D-manno-Heptose 7-phosphate <=> D-glycero-alpha-D-manno-Heptose 1,7-bisphosphate. D-glycero-alpha-D-manno-Heptose 7-phosphate + ATP <=> D-glycero-alpha-D-manno-Heptose 1,7-bisphosphate + ADP (R09770, EC 2.7.1.168). Catalysed by D-glycero-alpha-D-manno-heptose-7-phosphate kinase: NAS2_1392.
(3) D-glycero-alpha-D-manno-Heptose 1,7-bisphosphate <=> D-glycero-alpha-D-manno-Heptose 1-phosphate. D-glycero-alpha-D-manno-Heptose 1,7-bisphosphate + H2O <=> D-glycero-alpha-D-manno-Heptose 1-phosphate + Orthophosphate (R09771, EC 3.1.3.83). Catalysed by D-glycero-D-manno-heptose 1,7-bisphosphate phosphatase: NAS2_1394.
(4) D-glycero-alpha-D-manno-Heptose 1-phosphate <=> GDP-D-glycero-alpha-D-manno-heptose. Reaction R09772. No gene is listed for this step.

[Serine biosynthesis, glycerate-3P => serine (module M00020, partly present)]
(1) 3-Phospho-D-glycerate <=> 3-Phosphonooxypyruvate. 3-Phospho-D-glycerate + NAD+ <=> 3-Phosphonooxypyruvate + NADH + H+ (R01513, EC 1.1.1.95). Catalysed by D-3-phosphoglycerate dehydrogenase / 2-oxoglutarate reductase: NAS2_0285.
(2) 3-Phosphonooxypyruvate <=> O-Phospho-L-serine. Reaction R04173. No gene is listed for this step.
(3) O-Phospho-L-serine <=> L-Serine. O-Phospho-L-serine + H2O <=> L-Serine + Orthophosphate (R00582, EC 3.1.3.3). Catalysed by phosphoserine phosphatase: NAS2_1248.

[Galactose degradation, Leloir pathway, galactose => alpha-D-glucose-1P (module M00632, partly present)]
(1) D-Galactose <=> alpha-D-Galactose. Reaction R10619. No gene is listed for this step.
(2) alpha-D-Galactose <=> alpha-D-Galactose 1-phosphate. Reaction R01092. No gene is listed for this step.
(3) alpha-D-Galactose 1-phosphate + UDP-glucose <=> UDP-alpha-D-galactose + D-Glucose 1-phosphate. UDP-glucose + alpha-D-Galactose 1-phosphate <=> D-Glucose 1-phosphate + UDP-alpha-D-galactose (R00955, EC 2.7.7.12). Catalysed by UDPglucose--hexose-1-phosphate uridylyltransferase: NAS2_0480.
(4) UDP-alpha-D-galactose <=> UDP-glucose. UDP-glucose <=> UDP-alpha-D-galactose (R00291, EC 5.1.3.2). Catalysed by UDP-glucose 4-epimerase: NAS2_0442.

[Heme biosynthesis, archaea, siroheme => heme (module M00847, partly present)]
(1) Siroheme <=> 12,18-Didecarboxysiroheme. Reaction R12000. No gene is listed for this step.
(2) 12,18-Didecarboxysiroheme <=> Fe-coproporphyrin III (R12001). Catalysed by Fe-coproporphyrin III synthase: NAS2_0057.
